One subsystem of metaCycRxns (SysBioChalmers/RAVEN), a genome-scale metabolic model of an organism or community that the file does not name: 8 reactions.

- O2 + L-Tyrosine => Dopaquinone + H2O. L-Tyrosine,L-dopa:oxygen oxidoreductase (EC 1.14.18.1), no gene assigned.
- L-Cysteine + Dopaquinone => Cysteinyldopa. R08848, no gene assigned.
- Cysteinyldopa + Dopaquinone => 5-S-cysteinyldopaquinone + L-Dopa. RXN-18895, no gene assigned. PMID 10952395.
- 5-S-cysteinyldopaquinone => 7-[(2S)-2-amino-2-carboxylatoethyl]-5-hydroxy-2H-1,4-benzothiazine-3-carboxylate + H+ + H2O. RXN-18896, no gene assigned. PMID 11744399.
- 7-[(2S)-2-amino-2-carboxylatoethyl]-5-hydroxy-2H-1,4-benzothiazine-3-carboxylate + 8-[(2S)-2-amino-2-carboxylatoethyl]-5-hydroxy-2H-1,4-benzothiazine-3-carboxylate => pheomelanin. RXN-18898, no gene assigned. PMID 12753395.
- L-Cysteine + Dopaquinone => 2-S-cysteinyldopa. RXN-18899, no gene assigned.
- 2-S-cysteinyldopa + Dopaquinone => 2-S-cysteinyldopaquinone + L-Dopa. RXN-18894, no gene assigned. PMID 10952395.
- 2-S-cysteinyldopaquinone => 8-[(2S)-2-amino-2-carboxylatoethyl]-5-hydroxy-2H-1,4-benzothiazine-3-carboxylate + H+ + H2O. RXN-18897, no gene assigned. PMID 11744399.

Subsystem: pheomelanin biosynthesis